Pathway: Histidine metabolism - Verrucosispora sp. TAA-831
KEGG pathway vet00340
Organism: Verrucosispora sp. TAA-831 (Prokaryotes > Bacteria > Actinomycetota > Micromonospora)
Genes are placed on KEGG's reference pathway by orthology. The organism may not use every step.
Only part of this genome's gene assignments is listed here.
Class: Metabolism > Amino acid metabolism

Histidine biosynthesis, PRPP => histidine (module M00026, complete in this genome)
1) 5-Phospho-alpha-D-ribose 1-diphosphate <=> 1-(5-Phospho-D-ribosyl)-ATP. 1-(5-Phospho-D-ribosyl)-ATP + Diphosphate <=> ATP + 5-Phospho-alpha-D-ribose 1-diphosphate (R01071, EC 2.4.2.17). Catalysed by ATP phosphoribosyltransferase: hisG (ACQVFL_10555).
2) 1-(5-Phospho-D-ribosyl)-ATP => Phosphoribosyl-AMP. Reaction R04035.
3) Phosphoribosyl-AMP => 5-(5-Phospho-D-ribosylaminoformimino)-1-(5-phosphoribosyl)-imidazole-4-carboxamide. Phosphoribosyl-AMP + H2O <=> 5-(5-Phospho-D-ribosylaminoformimino)-1-(5-phosphoribosyl)-imidazole-4-carboxamide (R04037, EC 3.5.4.19). Catalysed by phosphoribosyl-AMP cyclohydrolase: hisI (ACQVFL_22010).
4) 5-(5-Phospho-D-ribosylaminoformimino)-1-(5-phosphoribosyl)-imidazole-4-carboxamide => N-(5'-Phospho-D-1'-ribulosylformimino)-5-amino-1-(5''-phospho-D-ribosyl)-4-imidazolecarboxamide. Reaction R04640.
5) N-(5'-Phospho-D-1'-ribulosylformimino)-5-amino-1-(5''-phospho-D-ribosyl)-4-imidazolecarboxamide => D-erythro-1-(Imidazol-4-yl)glycerol 3-phosphate. N-(5'-Phospho-D-1'-ribulosylformimino)-5-amino-1-(5''-phospho-D-ribosyl)-4-imidazolecarboxamide + L-Glutamine <=> D-erythro-1-(Imidazol-4-yl)glycerol 3-phosphate + 1-(5'-Phosphoribosyl)-5-amino-4-imidazolecarboxamide + L-Glutamate (R04558, EC 4.3.2.10). Catalysed by imidazole glycerol-phosphate synthase subunit HisF: hisF (ACQVFL_22085); imidazole glycerol-phosphate synthase subunit HisH: hisH (ACQVFL_22100).
6) D-erythro-1-(Imidazol-4-yl)glycerol 3-phosphate => 3-(Imidazol-4-yl)-2-oxopropyl phosphate. Reaction R03457.
7) 3-(Imidazol-4-yl)-2-oxopropyl phosphate <=> L-Histidinol phosphate. Reaction R03243.
8) L-Histidinol phosphate => L-Histidinol. L-Histidinol phosphate + H2O <=> L-Histidinol + Orthophosphate (R03013, EC 3.1.3.15). Catalysed by histidinol-phosphatase: hisN (ACQVFL_25440).
9) L-Histidinol => L-Histidinal. L-Histidinol + NAD+ <=> L-Histidinal + NADH + H+ (R03012, EC 1.1.1.23). Catalysed by histidinol dehydrogenase: hisD (ACQVFL_22120).
10) L-Histidinal => L-Histidine. L-Histidinal + H2O + NAD+ <=> L-Histidine + NADH + H+ (R01163, EC 1.1.1.23). Catalysed by histidinol dehydrogenase: hisD.

Ergothioneine biosynthesis, bacteria, histidine => ergothioneine (module M01062, partly present)
1) L-Glutamate + L-Cysteine => gamma-L-Glutamyl-L-cysteine. ATP + L-Glutamate + L-Cysteine <=> ADP + Orthophosphate + gamma-L-Glutamyl-L-cysteine (R00894, EC 6.3.2.2). Catalysed by glutamate---cysteine ligase: egtA (ACQVFL_11805).
2) New starting compound: L-Histidine => Hercynine. L-Histidine + 3 S-Adenosyl-L-methionine + H+ <=> Hercynine + 3 S-Adenosyl-L-homocysteine (R01169, EC 2.1.1.44). Catalysed by L-histidine Nalpha-methyltransferase: egtD (ACQVFL_11820).
3) gamma-L-Glutamyl-L-cysteine + Hercynine => gamma-L-Glutamyl-S-(hercyn-2-yl)-L-cysteine S-oxide. Hercynine + gamma-L-Glutamyl-L-cysteine + Oxygen <=> gamma-L-Glutamyl-S-(hercyn-2-yl)-L-cysteine S-oxide + H2O (R11013, EC 1.14.99.50). Catalysed by gamma-glutamyl hercynylcysteine S-oxide synthase: egtB (ACQVFL_11810).
4) gamma-L-Glutamyl-S-(hercyn-2-yl)-L-cysteine S-oxide => S-(Hercyn-2-yl)-L-cysteine S-oxide. gamma-L-Glutamyl-S-(hercyn-2-yl)-L-cysteine S-oxide + H2O <=> S-(Hercyn-2-yl)-L-cysteine S-oxide + L-Glutamate (R11021, EC 3.5.1.118). Catalysed by gamma-glutamyl hercynylcysteine S-oxide hydrolase: egtC (ACQVFL_11815).
5) S-(Hercyn-2-yl)-L-cysteine S-oxide => Ergothioneine. Reaction R11023.

Histidine degradation, histidine => N-formiminoglutamate => glutamate (module M00045, partly present)
1) L-Histidine => Urocanate. L-Histidine <=> Urocanate + Ammonia (R01168, EC 4.3.1.3). Catalysed by histidine ammonia-lyase: hutH (ACQVFL_05730).
2) Urocanate => 4-Imidazolone-5-propanoate. 4-Imidazolone-5-propanoate <=> Urocanate + H2O (R02914, EC 4.2.1.49). Catalysed by urocanate hydratase: hutU (ACQVFL_05750).
3) 4-Imidazolone-5-propanoate => N-Formimino-L-glutamate. 4-Imidazolone-5-propanoate + H2O <=> N-Formimino-L-glutamate (R02288, EC 3.5.2.7). Catalysed by imidazolonepropionase: hutI (ACQVFL_05735).
4) N-Formimino-L-glutamate => N-Formyl-L-glutamate. Reaction R02286.
5) N-Formyl-L-glutamate => L-Glutamate. Reaction R00525.

Modules complete in this genome
- Histidine biosynthesis, PRPP => histidine (M00026)
